Butanoate metabolism in Shewanella oneidensis (strain MR-1)
Subsystem of Path2Models BMID000000140409, a genome-scale metabolic model of Shewanella oneidensis (strain MR-1). It holds 26 reactions and 46 genes.
The model assigns no subsystems; reactions are grouped by the KEGG pathway of their KEGG reaction, so a group may be only a fragment of its pathway. Arrows are two-way because the pipeline did not curate directions.

reaction | equation | compartment | EC | gene rule | PMID
Butanoyl-CoA:oxygen 2-oxidoreductase | H(+) + crotonoyl-CoA(4-) + FADH2 ⇌ H(+) + butanoyl-CoA + FAD | intracellular | 1.3.3.6, 1.3.8.1, 1.3.8.7, 1.3.99.-, 1.3.99.2, 1.3.99.3 | SO_2536 | -
butanal:NAD+ oxidoreductase (CoA-acylating) | H(+) + NADH(2-) + butanoyl-CoA ⇌ butanal + CoA + NAD(+) | intracellular | 1.2.1.10, 1.2.1.57 | SO_2136 | -
R03545 | H(+) + butanal + NADPH ⇌ butan-1-ol + NADP(+) | intracellular | 1.1.1.- | - | -
R03544 | H(+) + NADH(2-) + butanal ⇌ butan-1-ol + NAD(+) | intracellular | 1.1.1.- | - | -
(S)-3-Hydroxybutanoyl-CoA:NAD+ oxidoreductase | H(+) + NADH(2-) + acetoacetyl-CoA(4-) ⇌ (S)-3-hydroxybutanoyl-CoA(4-) + NAD(+) | intracellular | 1.1.1.157, 1.1.1.211, 1.1.1.35 | SO_0021 or SO_3088 | -
(S)-3-Hydroxybutanoyl-CoA hydro-lyase | H2O + crotonoyl-CoA(4-) ⇌ (S)-3-hydroxybutanoyl-CoA(4-) | intracellular | 4.2.1.-, 4.2.1.116, 4.2.1.17, 4.2.1.55 | SO_0021 or SO_3088 | -
(S)-3-Hydroxybutanoyl-CoA 3-epimerase | (R)-3-hydroxybutanoyl-CoA(4-) ⇌ (S)-3-hydroxybutanoyl-CoA(4-) | intracellular | 5.1.2.3 | SO_0021 or SO_3088 or MetaCyc_GK2N_4618_MONOMER or MetaCyc_GK2N_7475_MONOMER | -
(S)-3-Hydroxybutanoyl-CoA:NADP+ oxidoreductase | H(+) + acetoacetyl-CoA(4-) + NADPH ⇌ (S)-3-hydroxybutanoyl-CoA(4-) + NADP(+) | intracellular | 1.1.1.157, 1.1.1.35 | SO_0021 or SO_3088 | -
Succinate-semialdehyde:NADP+ oxidoreductase | 2 H(+) + succinate(2-) + NADPH ⇌ 4-oxobutanoate + H2O + NADP(+) | intracellular | 1.2.1.16, 1.2.1.79 | SO_1275 or MetaCyc_GK2N_5806_MONOMER | -
(R)-3-Hydroxybutanoyl-CoA:NADP+ oxidoreductase | H(+) + acetoacetyl-CoA(4-) + NADPH ⇌ (R)-3-hydroxybutanoyl-CoA(4-) + NADP(+) | intracellular | 1.1.1.36 | SO_3263 | -
(3R)-3-Hydroxybutanoyl-CoA hydro-lyase | H2O + crotonoyl-CoA(4-) ⇌ (R)-3-hydroxybutanoyl-CoA(4-) | intracellular | 1.1.1.36, 4.2.1.55 | MetaCyc_GK2N_6172_MONOMER | -
butanal:NADP+ oxidoreductase (CoA-acylating) | H(+) + butanoyl-CoA + NADPH ⇌ butanal + CoA + NADP(+) | intracellular | 1.2.1.10, 1.2.1.57 | - | -
Succinate-semialdehyde:NAD+ oxidoreductase | 2 H(+) + NADH(2-) + succinate(2-) ⇌ 4-oxobutanoate + H2O + NAD(+) | intracellular | 1.2.1.16, 1.2.1.24 | SO_1275 or MetaCyc_GK2N_5806_MONOMER | -
Butanoyl-CoA:(acceptor) 2,3-oxidoreductase | H(+) + NADH(2-) + crotonoyl-CoA(4-) ⇌ butanoyl-CoA + NAD(+) | intracellular | 1.3.1.44, 1.3.8.1, 1.3.99.2 | SO_2536 | -
Butanoyl-CoA:acetate CoA-transferase | acetyl-CoA(4-) + butyrate ⇌ butanoyl-CoA + acetate | intracellular | 2.8.3.8 | MetaCyc_GK2N_6367_MONOMER | -
acetyl-CoA: 4-hydroxybutanoate CoA transferase | acetyl-CoA(4-) + 4-hydroxybutyrate ⇌ 4-hydroxybutyryl-CoA(4-) + acetate | intracellular | 2.8.3.- | MetaCyc_GK2N_6194_MONOMER | -
4-aminobutanoate:2-oxoglutarate aminotransferase | 4-oxobutanoate + L-glutamate ⇌ 4-aminobutanoate + 2-oxoglutarate | intracellular | 2.6.1.19 | SO_1276 or MetaCyc_GK2N_5807_MONOMER | -
L-glutamate 1-carboxy-lyase (4-aminobutanoate-forming) | H(+) + L-glutamate ⇌ CO(2) + 4-aminobutanoate | intracellular | 4.1.1.15, 4.1.1.19 | SO_1769 or MetaCyc_GK2N_6242_MONOMER | -
4-aminobutyrate transaminase (pyruvate dependent) | 4-oxobutanoate + L-alanine zwitterion ⇌ 4-aminobutanoate + pyruvate | intracellular | 2.6.1.-, 2.6.1.96 | SO_1276 | -
pyruvate:pyruvate acetaldehydetransferase (decarboxylating) | H(+) + 2 pyruvate ⇌ CO(2) + 2-acetyllactate | intracellular | 2.2.1.6, 4.1.3.18 | SO_2278 or SO_2279 or SO_3262 or SO_4346 or SO_4347 or MetaCyc_GK2N_6710_MONOMER or MetaCyc_GK2N_6711_MONOMER or MetaCyc_GK2N_8658_MONOMER or MetaCyc_GK2N_8659_MONOMER | -
pyruvate:ferredoxin 2-oxidoreductase (CoA-acetylating) | H(+) + CO(2) + reduced ferredoxin + acetyl-CoA(4-) ⇌ CoA + oxidized ferredoxin + pyruvate | intracellular | 1.2.7.-, 1.2.7.1 | SO_0424 or SO_0425 or SO_0426 or SO_2912 | -
Acetyl-CoA:formate C-acetyltransferase | CoA + pyruvate ⇌ acetyl-CoA(4-) + formate | intracellular | 1.97.1.4, 2.3.1.54 | SO_2912 or SO_0424 or SO_0425 or SO_0426 or MetaCyc_GK2N_7310_MONOMER | -
Acetyl-CoA:acetyl-CoA C-acetyltransferase | CoA + acetoacetyl-CoA(4-) ⇌ 2 acetyl-CoA(4-) | intracellular | 2.3.1.16, 2.3.1.9 | SO_1677 | -
(S)-3-hydroxy-3-methylglutaryl-CoA acetoacetate-lyase (acetyl-CoA-forming) | acetoacetate + acetyl-CoA(4-) ⇌ (3S)-3-hydroxy-3-methylglutaryl-CoA(5-) | intracellular | 4.1.3.4 | SO_1893 or MetaCyc_GK2N_6368_MONOMER | -
succinyl-CoA:acetoacetate CoA-transferase | acetoacetate + succinyl-CoA(5-) ⇌ acetoacetyl-CoA(4-) + succinate(2-) | intracellular | 2.8.3.5 | SO_1891 or SO_1892 | -
Succinate:ubiquinone oxidoreductase | succinate(2-) + Ubiquinone ⇌ Ubiquinol + fumarate(2-) | intracellular | 1.3.5.1 | SO_0396 or SO_0397 or SO_0398 or SO_0399 or SO_0970 or SO_1421 or SO_1927 or SO_1928 or SO_1929 or SO_4620 or SO_4778 | -

Genes: SO_2536, SO_0021, SO_3088, MetaCyc_GK2N_4618_MONOMER, MetaCyc_GK2N_7475_MONOMER, SO_1677, SO_1893, MetaCyc_GK2N_6368_MONOMER, SO_1891, SO_1892, SO_1275, MetaCyc_GK2N_5806_MONOMER, SO_1276, MetaCyc_GK2N_5807_MONOMER, SO_1769, MetaCyc_GK2N_6242_MONOMER, SO_2278, SO_2279, SO_3262, SO_4346, SO_4347, MetaCyc_GK2N_6710_MONOMER, MetaCyc_GK2N_6711_MONOMER, MetaCyc_GK2N_8658_MONOMER, MetaCyc_GK2N_8659_MONOMER, SO_2912, SO_0424, SO_0425, SO_0426, MetaCyc_GK2N_7310_MONOMER, SO_3263, SO_2136, SO_0396, SO_0397, SO_0398, SO_0399, SO_0970, SO_1421, SO_1927, SO_1928, SO_1929, SO_4620, SO_4778, MetaCyc_GK2N_6172_MONOMER, MetaCyc_GK2N_6194_MONOMER, MetaCyc_GK2N_6367_MONOMER